Vitamin C metabolism in an organism or community that the file does not name
Subsystem of iRno_heart (BonnieDougherty/Cardiotoxicity), a genome-scale metabolic model of an organism or community that the file does not name. It holds 34 reactions and 26 genes.

1. RCR10085, EC 4.1.1.35
   H2O + UDP-glucuronate -> glucuronate + UDP  (cytosol)
   Genes: 246232

2. RCR11065, EC 1.1.1.2
   glucuronate + H+ + NADPH <-> L-gulonate + NADP+  (cytosol)
   Genes: 78959
   Evidence: PMID 1748675

3. RCR11062
   3-dehydro-L-gulonate + H+ + NADH <-> L-gulonate + NAD+  (cytosol)
   Genes: 290277
   Evidence: PMID 6821187

4. RCR10226
   D-glucurono-6,3-lactone + H2O <-> glucuronate  (endoplasmic reticulum)

5. RCR11061
   glucuronate + H+ + NADPH <-> L-gulonate + NADP+  (endoplasmic reticulum)
   Genes: 78959
   Evidence: PMID 9296457

6. RCR13867
   H2O + L-gulono-1,4-lactone <-> L-gulonate  (endoplasmic reticulum)
   Genes: 25106

7. RCR10458, EC 2.4.1.117
   H2O + UDP-glucuronate -> D-glucuronate 1-phosphate + UMP  (cytosol)
   Genes: 295051

8. RCR10459
   D-glucuronate 1-phosphate + H2O -> glucuronate + Pi  (cytosol)

9. RCR11056, EC 1.1.1.21
   D-xylose + H+ + NADPH <-> NADP+ + xylitol  (cytosol)
   Genes: 24192 or 296972 or 286921

10. RCR10280, EC 1.1.1.15
   NAD+ + xylitol -> H+ + L-xylulose + NADH  (cytosol)
   Genes: 29470 or 113956
   Evidence: PMID 13373783

11. RCR11055, EC 1.1.1.10
   H+ + L-xylulose + NADPH -> NADP+ + xylitol  (cytosol)
   Genes: 171408
   Evidence: PMID 28341, 4397414, 6821187

12. RCR11057, EC 1.1.1.9
   NAD+ + xylitol -> D-xylulose + H+ + NADH  (cytosol)
   Genes: 24788

13. RCR14209, EC 2.7.1.17
   ADP + D-xylulose-5-phosphate <-> ATP + D-xylulose  (cytosol)
   Genes: 316067

14. RCR11060
   H+ + L-xylulose + NADH <-> L-arabitol + NAD+  (cytosol)

15. RCR11063
   3-dehydro-L-gulonate <-> CO2 + L-xylulose  (cytosol)

16. RCR11058, EC 1.1.1.179
   D-xylose + NADP+ -> D-xylonolactone + H+ + NADPH  (cytosol)
   Genes: 691002

17. RCR11059, EC 1.1.1.21, 1.1.1.2
   H+ + L-arabinose + NADPH -> L-arabitol + NADP+  (cytosol)
   Genes: 171445 or 24192 or 78959

18. RCR11064
   ATP + D-ribulose -> ADP + ribulose-5-phosphate  (cytosol)
   Genes: 362706

19. RCR13866, EC 3.1.1.13
   H2O + lipoyllysine <-> lipoic acid + lysine  (cytosol)
   Genes: 25055 or 24254
   Evidence: PMID 2502979

20. RCR13864, EC 1.8.5.-
   ascorbate + lipoic acid <-> dehydroascorbic acid + dihydrolipoate  (cytosol)
   Evidence: PMID 11160563

21. RCR10977
   dehydroascorbic acid + 2 GSH -> ascorbate + GSSG  (cytosol)

22. RCR13870
   ascorbate + 2 H+ + 2 O2- -> dehydroascorbic acid + 2 H2O2  (cytosol)

23. RCR10978
   dehydroascorbic acid + H2O -> 2,3-diketo-L-gulonate  (cytosol)

24. RCR10419
   2,3-diketo-L-gulonate + H2O -> CO2 + L-xylonate  (cytosol)
   Evidence: PMID 9296457

25. RCR10420
   2,3-diketo-L-gulonate + H2O2 -> oxalate + threonate  (cytosol)

26. RCR10421
   2,3-diketo-L-gulonate + H2O -> L-erythrulose + oxalate  (cytosol)

27. RCR10979
   2,3-diketo-L-gulonate + H2O -> CO2 + L-lyxonate  (cytosol)
   Evidence: PMID 9296457

28. RCR13863
   dehydroascorbic acid + H2O <-> hydroxide + monodehydroascorbate  (cytosol)
   Evidence: PMID 11160563

29. RCR13865
   dehydroascorbic acid + H+ + NADPH -> ascorbate + NADP+  (cytosol)
   Genes: 114022 or 64045

30. RCR90052
   ascorbate <-> L-Hexulonolactone  (cytosol)
   Evidence: PMID 8175804, 1962571

31. RCR13868
   D-glucurono-6,3-lactone + H+ + NADPH <-> L-gulono-1,4-lactone + NADP+  (cytosol)

32. RCR90046
   L-gulono-1,4-lactone + O2 -> H2O2 + L-Hexulonolactone  (cytosol)
   Genes: 60671
   Evidence: PMID 8175804, 1962571

33. RCR13869, EC 1.2.1.3
   D-glucurono-6,3-lactone + 2 H2O + NAD+ -> D-glucarate + H+ + NADH  (cytosol)
   Genes: 291450 or 29539 or 64040 or 65183 or 298079
   Evidence: PMID 3779687

34. RCR90053
   ascorbate <-> L-Hexulonolactone  (endoplasmic reticulum)
   Evidence: PMID 8175804, 1962571

Genes: 246232, 29470, 113956, 295051, 171408, 24192, 296972, 286921, 24788, 691002, 171445, 78959, 290277, 362706, 114022, 64045, 25055, 24254, 25106, 291450, 29539, 64040, 65183, 298079, 316067, 60671